Peptide metabolism in Escherichia coli RN587 1
Subsystem of AGORA2 Escherichia coli RN587 1, a genome-scale metabolic model of Escherichia coli RN587 1, version 2.01. It holds 18 reactions and 8 genes.

reaction | equation | compartment | EC | gene rule | PMID
ALAASP1c: Hydrolysis of L-alanyl-L-aspartate | L-alanyl-L-aspartate + H2O ⇌ L-alanine + L-aspartate | cytosol | 3.4.11.23 | ECRN5871_RS17280 or ECRN5871_RS15805 or ECRN5871_RS06560 or ECRN5871_RS18650 or ECRN5871_RS22165 or ECRN5871_RS19345 or ECRN5871_RS07380 or (ECRN5871_RS15955 or ECRN5871_RS19345) | -
ALAGLN1c: Hydrolysis of L-alanyl-L-glutamine | L-alanyl-L-glutamine + H2O ⇌ L-alanine + L-glutamine | cytosol | 3.4.11.23 | ECRN5871_RS17280 or ECRN5871_RS15805 or ECRN5871_RS06560 or ECRN5871_RS18650 or ECRN5871_RS22165 or ECRN5871_RS19345 or ECRN5871_RS07380 or (ECRN5871_RS19345 or ECRN5871_RS15955) | -
ALAGLU1c: Hydrolysis of L-alanyl-L-glutamate | L-alanyl-L-glutamate + H2O ⇌ L-alanine + L-glutamate | cytosol | 3.4.11.23 | ECRN5871_RS17280 or ECRN5871_RS15805 or ECRN5871_RS06560 or ECRN5871_RS18650 or ECRN5871_RS22165 or ECRN5871_RS19345 or ECRN5871_RS07380 or (ECRN5871_RS15955 or ECRN5871_RS19345) | -
ALAGLY1c: Hydrolysis of L-alanylglycine | L-alanylglycine + H2O ⇌ L-alanine + Glycine | cytosol | 3.4.11.23 | ECRN5871_RS17280 or ECRN5871_RS15805 or ECRN5871_RS06560 or ECRN5871_RS18650 or ECRN5871_RS22165 or ECRN5871_RS19345 or ECRN5871_RS07380 or (ECRN5871_RS19345 or ECRN5871_RS15955) | -
ALAHIS1c: Hydrolysis of L-alanyl-L-histidine | L-alanyl-L-histidine + H2O ⇌ L-alanine + L-histidine | cytosol | 3.4.11.23 | ECRN5871_RS17280 or ECRN5871_RS15805 or ECRN5871_RS06560 or ECRN5871_RS18650 or ECRN5871_RS22165 or ECRN5871_RS19345 or ECRN5871_RS07380 or (ECRN5871_RS19345 or ECRN5871_RS15955) | -
ALALEU1c: Hydrolysis of L-alanyl-L-leucine | L-alanyl-L-leucine + H2O ⇌ L-alanine + L-leucine | cytosol | 3.4.11.23 | ECRN5871_RS17280 or ECRN5871_RS15805 or ECRN5871_RS06560 or ECRN5871_RS18650 or ECRN5871_RS22165 or ECRN5871_RS19345 or ECRN5871_RS07380 or (ECRN5871_RS19345 or ECRN5871_RS15955) | -
ALATHR1c: Hydrolysis of L-alanyl-L-threonine | L-alanyl-L-threonine + H2O ⇌ L-alanine + L-threonine | cytosol | 3.4.11.23 | ECRN5871_RS17280 or ECRN5871_RS15805 or ECRN5871_RS06560 or ECRN5871_RS18650 or ECRN5871_RS22165 or ECRN5871_RS19345 or ECRN5871_RS07380 or (ECRN5871_RS15955 or ECRN5871_RS19345) | -
METALA1c: Hydrolysis of L-methionyl-L-alanine | H2O + L-methionyl-L-alanine ⇌ L-alanine + L-methionine | cytosol | 3.4.11.23 | ECRN5871_RS17280 or ECRN5871_RS15805 or ECRN5871_RS06560 or ECRN5871_RS18650 or ECRN5871_RS22165 or ECRN5871_RS19345 or ECRN5871_RS07380 or (ECRN5871_RS19345 or ECRN5871_RS15955) | -
GLYMET1c: Hydrolysis of Glycyl-L-methionine | Glycyl-L-methionine + H2O ⇌ Glycine + L-methionine | cytosol | 3.4.11.23 | ECRN5871_RS17280 or ECRN5871_RS15805 or ECRN5871_RS06560 or ECRN5871_RS18650 or ECRN5871_RS22165 or ECRN5871_RS19345 or ECRN5871_RS07380 or (ECRN5871_RS15955 or ECRN5871_RS19345) | -
GLYASN1c: Hydrolysis of Glycyl-L-asparagine | Glycyl-L-asparagine + H2O ⇌ L-asparagine + Glycine | cytosol | 3.4.11.23 | ECRN5871_RS17280 or ECRN5871_RS15805 or ECRN5871_RS06560 or ECRN5871_RS18650 or ECRN5871_RS22165 or ECRN5871_RS19345 or ECRN5871_RS07380 or (ECRN5871_RS19345 or ECRN5871_RS15955) | -
GLYASP1c: Hydrolysis of Glycyl-L-aspartate | Glycyl-L-aspartate + H2O ⇌ L-aspartate + Glycine | cytosol | 3.4.11.23 | ECRN5871_RS17280 or ECRN5871_RS15805 or ECRN5871_RS06560 or ECRN5871_RS18650 or ECRN5871_RS22165 or ECRN5871_RS19345 or ECRN5871_RS07380 or (ECRN5871_RS19345 or ECRN5871_RS15955) | -
GLYGLN1c: Hydrolysis of Glycyl-L-glutamine | Glycyl-L-glutamine + H2O ⇌ L-glutamine + Glycine | cytosol | 3.4.11.23 | ECRN5871_RS17280 or ECRN5871_RS15805 or ECRN5871_RS06560 or ECRN5871_RS18650 or ECRN5871_RS22165 or ECRN5871_RS19345 or ECRN5871_RS07380 or (ECRN5871_RS15955 or ECRN5871_RS19345) | -
GLYGLU1c: Hydrolysis of Glycyl-L-glutamate | Glycyl-L-glutamate + H2O ⇌ L-glutamate + Glycine | cytosol | 3.4.11.23 | ECRN5871_RS17280 or ECRN5871_RS15805 or ECRN5871_RS06560 or ECRN5871_RS18650 or ECRN5871_RS22165 or ECRN5871_RS19345 or ECRN5871_RS07380 or (ECRN5871_RS19345 or ECRN5871_RS15955) | -
GLYLEUHYDROc: Hydrolysis of Glycylleucine | Glycylleucine + H2O ⇌ Glycine + L-leucine | cytosol | 3.4.11.2 | ECRN5871_RS17280 or ECRN5871_RS15805 or ECRN5871_RS06560 or ECRN5871_RS18650 or ECRN5871_RS22165 or ECRN5871_RS19345 or ECRN5871_RS07380 or (ECRN5871_RS19345 or ECRN5871_RS15955) | -
GLYPHEHYc: Hydrolysis of Glycylphenylalanine | Glycylphenylalanine + H2O ⇌ Glycine + L-phenylalanine | cytosol | 3.4.11.2 | ECRN5871_RS17280 or ECRN5871_RS15805 or ECRN5871_RS06560 or ECRN5871_RS18650 or ECRN5871_RS22165 or ECRN5871_RS19345 or ECRN5871_RS07380 or (ECRN5871_RS19345 or ECRN5871_RS15955) | -
GLYPROPRO1c: Hydrolysis of Prolylglycine | Glycylproline + H2O ⇌ Glycine + L-proline | cytosol | 3.4.13.18 | ECRN5871_RS17280 or ECRN5871_RS15805 or ECRN5871_RS06560 or ECRN5871_RS18650 or ECRN5871_RS22165 or ECRN5871_RS19345 or ECRN5871_RS07380 or (ECRN5871_RS15955 or ECRN5871_RS19345) | -
GLYTYR1c: Hydrolysis of Glycyl-L-tyrosine | Glycyl-L-tyrosine + H2O ⇌ Glycine + L-tyrosine | cytosol | 3.4.11.23 | ECRN5871_RS17280 or ECRN5871_RS15805 or ECRN5871_RS06560 or ECRN5871_RS18650 or ECRN5871_RS22165 or ECRN5871_RS19345 or ECRN5871_RS07380 or (ECRN5871_RS19345 or ECRN5871_RS15955) | -
AMPTASEGC: Gly-Cys aminopeptidase | Gly-Cys + H2O → L-cysteine + Glycine | cytosol | - | ECRN5871_RS17280 or ECRN5871_RS15805 or ECRN5871_RS06560 or ECRN5871_RS18650 or ECRN5871_RS22165 or ECRN5871_RS19345 or ECRN5871_RS07380 or (ECRN5871_RS19345 or ECRN5871_RS15955) | -

Genes: ECRN5871_RS17280, ECRN5871_RS15805, ECRN5871_RS06560, ECRN5871_RS18650, ECRN5871_RS22165, ECRN5871_RS19345, ECRN5871_RS07380, ECRN5871_RS15955